Pathway: Naphthalene degradation - Burkholderia glumae LMG 2196 = ATCC 33617
KEGG pathway bgu00626
Organism: Burkholderia glumae LMG 2196 = ATCC 33617 (Prokaryotes > Bacteria > Betaproteobacteria > Burkholderia)
Projected from a reference pathway through KEGG orthologs, so not all of it need apply to this organism.
Only part of this genome's gene assignments is listed here.
Class: Metabolism > Xenobiotics biodegradation and metabolism

[Reactions]
* Naphthalene => cis-1,2-Dihydronaphthalene-1,2-diol. Naphthalene + Oxygen + NADH + H+ <=> cis-1,2-Dihydronaphthalene-1,2-diol + NAD+ (R02968, EC 1.14.12.12). Catalysed by naphthalene 1,2-dioxygenase ferredoxin component: ndoA (KS03_3915).
* Salicylate => 2,5-Dihydroxybenzoate. Salicylate + NADH + Oxygen + H+ <=> 2,5-Dihydroxybenzoate + NAD+ + H2O (R07709, EC 1.14.13.172). Catalysed by naphthalene 1,2-dioxygenase ferredoxin component: ndoA; salicylate 5-hydroxylase large subunit: KS03_3913; salicylate 5-hydroxylase small subunit: KS03_3914.
* Salicylate => 2,5-Dihydroxybenzoate. Salicylate + NADPH + Oxygen + H+ <=> 2,5-Dihydroxybenzoate + NADP+ + H2O (R07710, EC 1.14.13.172). Catalysed by naphthalene 1,2-dioxygenase ferredoxin component: ndoA; salicylate 5-hydroxylase large subunit: KS03_3913; salicylate 5-hydroxylase small subunit: KS03_3914.
* 1-Methylnaphthalene => cis-1,2-Dihydroxy-1,2-dihydro-8-methylnaphthalene. 1-Methylnaphthalene + Oxygen + NADH + H+ <=> cis-1,2-Dihydroxy-1,2-dihydro-8-methylnaphthalene + NAD+ (R06909, EC 1.14.12.12). Catalysed by naphthalene 1,2-dioxygenase ferredoxin component: ndoA.
* 1-Hydroxymethylnaphthalene => 1-Naphthaldehyde. 1-Hydroxymethylnaphthalene + NAD+ <=> 1-Naphthaldehyde + NADH + H+ (R06917, EC 1.1.1.1). Catalysed by S-(hydroxymethyl)glutathione dehydrogenase / alcohol dehydrogenase: KS03_409; alcohol dehydrogenase, propanol-preferring: KS03_3885; alcohol dehydrogenase: KS03_5217.
* (2-Naphthyl)methanol => 2-Naphthaldehyde. (2-Naphthyl)methanol + NAD+ <=> 2-Naphthaldehyde + NADH + H+ (R06927, EC 1.1.1.1). Catalysed by S-(hydroxymethyl)glutathione dehydrogenase / alcohol dehydrogenase: KS03_409; alcohol dehydrogenase, propanol-preferring: KS03_3885; alcohol dehydrogenase: KS03_5217.
* (2-Naphthyl)methanol => cis-1,2-Dihydroxy-1,2-dihydro-7-hydroxymethylnaphthalene. (2-Naphthyl)methanol + Oxygen + NADH + H+ <=> cis-1,2-Dihydroxy-1,2-dihydro-7-hydroxymethylnaphthalene + NAD+ (R06930, EC 1.14.12.12). Catalysed by naphthalene 1,2-dioxygenase ferredoxin component: ndoA.
* 2-Methylnaphthalene => cis-1,2-Dihydroxy-1,2-dihydro-7-methylnaphthalene. 2-Methylnaphthalene + Oxygen + NADH + H+ <=> cis-1,2-Dihydroxy-1,2-dihydro-7-methylnaphthalene + NAD+ (R06937, EC 1.14.12.12). Catalysed by naphthalene 1,2-dioxygenase ferredoxin component: ndoA.
